Oxidative phosphorylation in Saccharomyces cerevisiae S288C
Subsystem of The Consensus Genome-Scale Metabolic Model of Yeast (hongzhonglu/digital_cell_course), a genome-scale metabolic model of Saccharomyces cerevisiae S288C. It holds 11 reactions and 54 genes.

1. ATP synthase, EC 3.6.3.14
   ADP [mitochondrion] + 3 H+ [cytoplasm] + phosphate [mitochondrion] -> ATP [mitochondrion] + 2 H+ [mitochondrion] + H2O [mitochondrion]
   Genes: ATP8 [Q0080] and ATP6 [Q0085] and OLI1 [Q0130] and ATP1 [YBL099W] and ATP3 [YBR039W] and ATP16 [YDL004W] and ATP5 [YDR298C] and ATP17 [YDR377W] and ATP2 [YJR121W] and ATP7 [YKL016C] and ATP14 [YLR295C] and ATP18 [YML081C-A] and ATP4 [YPL078C] and ATP15 [YPL271W] and TIM11 [YDR322C-A] and ATP20 [YPR020W] and ATP19 [YOL077W-A]
   Evidence: PMID 6223276, 10576729
   MetaNetX MNXR96136

2. inorganic diphosphatase, EC 3.6.1.1
   diphosphate + H2O -> H+ + 2 phosphate  (cytoplasm)
   Genes: IPP1 [YBR011C]
   Evidence: PMID 8224193
   KEGG R00004; MetaNetX MNXR100808

3. inorganic diphosphatase, EC 3.6.1.1
   diphosphate + H2O -> H+ + 2 phosphate  (mitochondrion)
   Genes: PPA2 [YMR267W]
   Evidence: PMID 1648084
   KEGG R00004; MetaNetX MNXR100808

4. NADH dehydrogenase, cytosolic/mitochondrial, EC 1.6.5.9
   H+ [cytoplasm] + NADH [cytoplasm] + ubiquinone-6 [mitochondrion] -> NAD [cytoplasm] + ubiquinol-6 [mitochondrion]
   Genes: NDE2 [YDL085W] or NDE1 [YMR145C]
   Evidence: PMID 9733747
   MetaNetX MNXR101868

5. NADH:ubiquinone oxidoreductase, EC 1.6.5.9
   H+ + NADH + ubiquinone-6 -> NAD + ubiquinol-6  (mitochondrion)
   Genes: NDI1 [YML120C]
   MetaNetX MNXR101869

6. polyphosphate phosphohydrolase, v, EC 3.6.1.10, 3.6.1.11
   H2O + polyphosphate <-> H+ + 2 phosphate  (vacuole)
   Genes: PPX1 [YHR201C] or PPN1 [YDR452W]
   KEGG R03042; MetaNetX MNXR107906
   Note: Volatile esters and polyphosphate curation (PR #337)

7. polyphosphate phosphohydrolase, m, EC 3.6.1.10, 3.6.1.11
   H2O + polyphosphate <-> H+ + 2 phosphate  (mitochondrion)
   Genes: PPX1 [YHR201C] or PPN1 [YDR452W]
   KEGG R03042
   Note: Volatile esters and polyphosphate curation (PR #337)

8. polyphosphate phosphohydrolase, n, EC 3.6.1.10, 3.6.1.11
   H2O + polyphosphate <-> H+ + 2 phosphate  (nucleus)
   Genes: PPX1 [YHR201C] or PPN1 [YDR452W]
   KEGG R03042
   Note: Volatile esters and polyphosphate curation (PR #337)

9. ferrocytochrome-c:oxygen oxidoreductase, EC 1.9.3.1
   ferrocytochrome c [mitochondrion] + 1.266 H+ [mitochondrion] + 0.25 oxygen [mitochondrion] -> ferricytochrome c [mitochondrion] + 0.633 H+ [cytoplasm] + 0.5 H2O [mitochondrion]
   Genes: (COX1 [Q0045] and COX2 [Q0250] and COX3 [Q0275] and COX9 [YDL067C] and CYC7 [YEL039C] and COX4 [YGL187C] and COX13 [YGL191W] and COX6 [YHR051W] and COX5B [YIL111W] and COX12 [YLR038C] and COX8 [YLR395C] and COX7 [YMR256C]) or (COX1 [Q0045] and COX2 [Q0250] and COX3 [Q0275] and COX9 [YDL067C] and CYC7 [YEL039C] and COX4 [YGL187C] and COX13 [YGL191W] and COX6 [YHR051W] and COX12 [YLR038C] and COX8 [YLR395C] and COX7 [YMR256C] and COX5A [YNL052W]) or (COX1 [Q0045] and COX2 [Q0250] and COX3 [Q0275] and COX9 [YDL067C] and COX4 [YGL187C] and COX13 [YGL191W] and COX6 [YHR051W] and COX5B [YIL111W] and CYC1 [YJR048W] and COX12 [YLR038C] and COX8 [YLR395C] and COX7 [YMR256C]) or (COX1 [Q0045] and COX2 [Q0250] and COX3 [Q0275] and COX9 [YDL067C] and COX4 [YGL187C] and COX13 [YGL191W] and COX6 [YHR051W] and CYC1 [YJR048W] and COX12 [YLR038C] and COX8 [YLR395C] and COX7 [YMR256C] and COX5A [YNL052W]) or (COX1 [Q0045] and COX2 [Q0250] and COX3 [Q0275] and COX9 [YDL067C] and COX23 [YHR116W] and COX20 [YDR231C] and COX18 [YGR062C] and COX16 [YJL003W] and COX11 [YPL132W] and COX19 [YLL018C-A])
   Evidence: PMID 21964735
   KEGG R00081; MetaNetX MNXR138955
   Note: MetaNetX ID curated (PR #220)

10. ubiquinol:ferricytochrome c reductase, EC 1.10.2.2
   2 ferricytochrome c [mitochondrion] + 1.266 H+ [mitochondrion] + ubiquinol-6 [mitochondrion] -> 2 ferrocytochrome c [mitochondrion] + 2.532 H+ [cytoplasm] + ubiquinone-6 [mitochondrion]
   Genes: (COB [Q0105] and COR1 [YBL045C] and QCR7 [YDR529C] and RIP1 [YEL024W] and CYC7 [YEL039C] and QCR6 [YFR033C] and QCR9 [YGR183C] and QCR10 [YHR001W-A] and QCR8 [YJL166W] and CYT1 [YOR065W] and QCR2 [YPR191W]) or (COB [Q0105] and COR1 [YBL045C] and QCR7 [YDR529C] and RIP1 [YEL024W] and QCR6 [YFR033C] and QCR9 [YGR183C] and QCR10 [YHR001W-A] and QCR8 [YJL166W] and CYC1 [YJR048W] and CYT1 [YOR065W] and QCR2 [YPR191W])

11. thiosulfate:ferricytochrome-c oxidoreductase, EC 1.8.2.2
   2 ferricytochrome c [mitochondrion] + 2 thiosulfate [cytoplasm] <-> 2 ferrocytochrome c [mitochondrion] + tetrathionate [cytoplasm]
   KEGG R00029; MetaNetX MNXR138952
   Note: added after the Biolog update (PR #149); R00029;tetrathionate_S Source | MetaNetX ID curated (PR #220) | KEGG ID curated (PR #220) | model.S(2597,3743) curated (PR #222) | model.S(2598,3743) curated (PR #222)

Genes: ATP8, ATP6, OLI1, ATP1, ATP3, ATP16, ATP5, ATP17, ATP2, ATP7, ATP14, ATP18, ATP4, ATP15, TIM11, ATP20, ATP19, COX1, COX2, COX3, COX9, CYC7, COX4, COX13, COX6, COX5B, COX12, COX8, COX7, COX5A, CYC1, COX23, COX20, COX18, COX16, COX11, COX19, COB, COR1, QCR7, RIP1, QCR6, QCR9, QCR10, QCR8, CYT1, QCR2, IPP1, PPA2, NDE2, NDE1, NDI1, PPX1, PPN1